One subsystem of Path2Models BMID000000141623, a genome-scale metabolic model of Halorubrum lacusprofundi (strain ATCC 49239 / DSM 5036 / JCM 8891 / ACAM 34): 12 reactions and 13 genes.
The model assigns no subsystems; reactions are grouped by the KEGG pathway of their KEGG reaction, so a group may be only a fragment of its pathway. Arrows are two-way because the pipeline did not curate directions.

1. Succinate-semialdehyde:NADP+ oxidoreductase, EC 1.2.1.16, 1.2.1.79
   2 H(+) + succinate(2-) + NADPH <=> 4-oxobutanoate + H2O + NADP(+)  (intracellular)
   Genes: HLAC_RS07855 [Hlac_1582] or MetaCyc_GIWW_1617_MONOMER

2. Succinate-semialdehyde:NAD+ oxidoreductase, EC 1.2.1.16, 1.2.1.24
   2 H(+) + NADH(2-) + succinate(2-) <=> 4-oxobutanoate + H2O + NAD(+)  (intracellular)
   Genes: HLAC_RS07855 [Hlac_1582]

3. 3,4-dihydroxyphenylethyleneglycol:NAD+ oxidoreductase, EC 1.1.1.1
   3,4-dihydroxyphenylethyleneglycol + NAD(+) <=> H(+) + NADH(2-) + 3,4-dihydroxymandelaldehyde  (intracellular)
   Genes: HLAC_RS03620 [Hlac_0730] or HLAC_RS08970 [Hlac_1808]

4. 3,4-Dihydroxymandelaldehyde:NAD+ oxidoreductase, EC 1.2.1.3, 1.2.1.5
   H(+) + H(+) + NADH(2-) + 3,4-dihydroxymandelate <=> 3,4-dihydroxymandelaldehyde + H2O + NAD(+)  (intracellular)
   Genes: MetaCyc_GIWW_3109_MONOMER

5. 3-Methoxy-4-hydroxyphenylglycolaldehyde:NAD+ oxidoreductase, EC 1.2.1.3, 1.2.1.5
   2 H(+) + NADH(2-) + vanillylmandelate <=> 3-methoxy-4-hydroxyphenylglycolaldehyde + H2O + NAD(+)  (intracellular)
   Genes: MetaCyc_GIWW_3109_MONOMER

6. 3,4-Dihydroxyphenylacetaldehyde:NAD+ oxidoreductase, EC 1.2.1.29, 1.2.1.3, 1.2.1.5
   2 H(+) + NADH(2-) + (3,4-dihydroxyphenyl)acetate <=> 3,4-dihydroxyphenylacetaldehyde + H2O + NAD(+)  (intracellular)
   Genes: MetaCyc_GIWW_3109_MONOMER

7. 3,4-Dihydroxy-L-phenylalanine carboxy-lyase, EC 4.1.1.25, 4.1.1.28
   H(+) + L-dopa zwitterion <=> CO(2) + dopamine  (intracellular)
   Genes: mfnA [Hlac_0591]

8. L-tyrosine carboxy-lyase (tyramine-forming), EC 4.1.1.25, 4.1.1.28
   H(+) + L-tyrosine zwitterion <=> CO(2) + tyramine  (intracellular)
   Genes: mfnA [Hlac_0591] or MetaCyc_GIWW_608_MONOMER

9. L-tyrosine:2-oxoglutarate aminotransferase, EC 2.6.1.1, 2.6.1.5, 2.6.1.57, 2.6.1.9
   2-oxoglutarate + L-tyrosine zwitterion <=> 3-(4-hydroxyphenyl)pyruvate + L-glutamate  (intracellular)
   Genes: HLAC_RS04120 [Hlac_0832] or HLAC_RS06915 [Hlac_1393] or hisC [Hlac_1344]

10. L-Tyrosine:oxygen oxidoreductase (deaminating), EC 1.4.3.2
   H(+) + H2O + dioxygen + L-tyrosine zwitterion <=> H(+) + NH4(+) + 3-(4-hydroxyphenyl)pyruvate + hydrogen peroxide  (intracellular)
   Genes: HLAC_RS04120 [Hlac_0832] or hisC [Hlac_1344] or HLAC_RS06915 [Hlac_1393]

11. L-tyrosine:pyruvate aminotransferase, EC 2.6.1.58
   pyruvate + L-tyrosine zwitterion <=> 3-(4-hydroxyphenyl)pyruvate + L-alanine zwitterion  (intracellular)
   Genes: HLAC_RS04120 [Hlac_0832] or hisC [Hlac_1344] or HLAC_RS06915 [Hlac_1393]

12. 4-fumarylacetoacetate fumarylhydrolase, EC 3.7.1.2
   H2O + 4-fumarylacetoacetate(2-) <=> H(+) + acetoacetate + fumarate(2-)  (intracellular)
   Genes: MetaCyc_GIWW_3335_MONOMER or MetaCyc_GIWW_2295_MONOMER or MetaCyc_GIWW_2638_MONOMER

Genes: HLAC_RS07855, MetaCyc_GIWW_1617_MONOMER, HLAC_RS03620, HLAC_RS08970, mfnA, HLAC_RS04120, HLAC_RS06915, hisC, MetaCyc_GIWW_608_MONOMER, MetaCyc_GIWW_3335_MONOMER, MetaCyc_GIWW_2295_MONOMER, MetaCyc_GIWW_2638_MONOMER, MetaCyc_GIWW_3109_MONOMER

Subsystem: Tyrosine metabolism